One subsystem of AGORA2 Acinetobacter calcoaceticus TG19588, a genome-scale metabolic model of Acinetobacter calcoaceticus TG19588, version 2.01: 26 reactions and 28 genes.

1. S-Adenosyl-L-methionine:zymosterol C-methyltransferase
   S-Adenosyl-L-methionine + zymosterol <=> S-Adenosyl-L-homocysteine + Fecosterol + proton  (cytosol)
   Genes: B790_RS0113070 or thyA [WP_005044910.1]

2. S-Adenosyl-L-methionine: Cycloartenol Methyltransferase
   S-Adenosyl-L-methionine + Cycloartenol <=> 24-Methylenecycloartanol + S-Adenosyl-L-homocysteine + proton  (cytosol)
   Genes: B790_RS0113070 or thyA [WP_005044910.1]

3. S-Adenosyl-L-methionine:cytochrome-c-L-lysine N6-methyltransferase
   Protein N6,N6-dimethyl-L-lysine + S-Adenosyl-L-methionine <=> Protein N6,N6,N6-trimethyl-L-lysine + S-Adenosyl-L-homocysteine  (cytosol)
   Genes: B790_RS0118455

4. S-Adenosyl-L-methionine:calmodulin-L-lysine N6-methyltransferase
   S-Adenosyl-L-methionine + Calmodulin L-lysine <=> S-Adenosyl-L-homocysteine + Calmodulin N6-methyl-L-lysine + proton  (cytosol)
   Genes: B790_RS0118455

5. S-adenosyl-L-methionine:16-methoxy-2,3-dihydro-3-hydroxytabersonine N-methyltransferase
   16-Methoxy-2,3-dihydro-3-hydroxytabersonine + S-Adenosyl-L-methionine <=> S-Adenosyl-L-homocysteine + Deacetoxyvindoline + proton  (cytosol)
   Genes: panB [WP_005044745.1] or B790_RS0113675

6. S-Adenosyl-L-methionine:5,7,4-trihydroxyflavone 4-O-methyltransferase
   S-Adenosyl-L-methionine + Apigenin <=> Acacetin + S-Adenosyl-L-homocysteine + proton  (cytosol)
   Genes: WP_017390039.1

7. malonyl-CoA:4-coumaroyl-CoA malonyltransferase (cyclizing, reducing)
   4-coumaroyl-CoA(4-) + 4 proton + 3 Malonyl-CoA + Nicotinamide adenine dinucleotide phosphate - reduced <=> 3 Carbon dioxide + 4 Coenzyme A + Water + Isoliquiritigenin + Nicotinamide adenine dinucleotide phosphate  (cytosol)
   Genes: pcaF [WP_005047936.1] or DY143_RS05260 [WP_005047671.1] or WP_017389884.1

8. Deoxylimonate A-ring-lactonohydrolase
   Deoxylimonate + Water <=> Deoxylimononic acid D-ring-lactone + proton  (cytosol)
   Genes: WP_016801939.1 or B790_RS0109000 or B790_RS0103900 or B790_RS0110730 or B790_RS0110525 or B790_RS0109315

9. Malonyl-CoA:flavonol-3-O-beta-D-glucoside malonyltransferase
   Flavonol 3-O-D-glucoside + Malonyl-CoA <=> Coenzyme A + Flavonol 3-O-(6-O-malonyl-beta-D-glucoside)  (cytosol)
   Genes: DY143_RS18000 [WP_005044262.1]

10. malonyl-CoA:flavonol-3-O-beta-D-glucoside 6-O-malonyltransferase
   Isotrifoliin + Malonyl-CoA <=> Coenzyme A + Quercetin 3-O-malonylglucoside  (cytosol)
   Genes: DY143_RS18000 [WP_005044262.1]

11. hydroxycinnamoyl-CoA:anthocyanidin 3,5-diglucoside 5-O-glucoside-6-O-hydroxycinnamoyltransferase
   Caffeoyl-CoA + Pelargonidin 3,5-di-beta-D-glucoside <=> Coenzyme A + proton + Pelargonidin 3-glucoside 5-caffeoylglucoside  (cytosol)
   Genes: B790_RS0115910

12. hydroxycinnamoyl-CoA:anthocyanidin 3,5-diglucoside 5-O-glucoside-6-O-hydroxycinnamoyltransferase
   Caffeoyl-CoA + Delphinidin 3,5-diglucoside <=> Coenzyme A + Delphinidin 3-glucoside 5-caffoyl-glucoside + proton  (cytosol)
   Genes: B790_RS0115910

13. hydroxycinnamoyl-CoA:anthocyanidin 3,5-diglucoside 5-O-glucoside-6-O-hydroxycinnamoyltransferase
   4-coumaroyl-CoA(4-) + Pelargonidin 3,5-di-beta-D-glucoside <=> Pelargonidin 3-O-beta-D-glucoside 5-O-(6-coumaroyl-beta-D-glucoside) + Coenzyme A  (cytosol)
   Genes: B790_RS0115910

14. hydroxycinnamoyl-CoA:anthocyanidin 3,5-diglucoside 5-O-glucoside-6-O-hydroxycinnamoyltransferase
   4-coumaroyl-CoA(4-) + Delphinidin 3,5-diglucoside <=> Delphinidin 3-O-beta-D-glucoside 5-O-(6-coumaroyl-beta-D-glucoside) + Coenzyme A  (cytosol)
   Genes: B790_RS0115910

15. hydroxycinnamoyl-CoA:anthocyanidin 3,5-diglucoside 5-O-glucoside-6-O-hydroxycinnamoyltransferase
   Caffeoyl-CoA + Cyanin <=> Cyanidin 3-glucoside 5-caffeoylglucoside + Coenzyme A + proton  (cytosol)
   Genes: B790_RS0115910

16. hydroxycinnamoyl-CoA:anthocyanidin 3,5-diglucoside 5-O-glucoside-6-O-hydroxycinnamoyltransferase
   4-coumaroyl-CoA(4-) + Cyanin <=> Cyanidin 3-O-beta-D-glucoside 5-O-(6-coumaroyl-beta-D-glucoside) + Coenzyme A  (cytosol)
   Genes: B790_RS0115910

17. Kievitone-hydrate hydro-lyase
   Kievitone hydrate <=> Water + Kievitone  (cytosol)
   Genes: B790_RS0109470

18. Malonyl-CoA:anthranilate N-malonyltransferase
   anthranilate + Malonyl-CoA <=> Coenzyme A + N-Malonylanthranilate  (cytosol)
   Genes: dapD [WP_004643678.1] or B790_RS0111480

19. 4-Methylcatechol:oxygen 1,2-oxidoreductase(decyclizing)
   4-Methylcatechol + O2 <=> 3-Methyl-cis,cis-muconate + 2 proton  (cytosol)
   Genes: catA [WP_005046806.1] or B790_RS0100215

20. (R)-mandelate:NAD+ 2-oxidoreductase
   Nicotinamide adenine dinucleotide + (R)-Mandelate <=> Benzoylformate + proton + Nicotinamide adenine dinucleotide - reduced  (cytosol)
   Genes: asd [WP_004641000.1] or B790_RS0112915

21. RCH2NH2:oxygen oxidoreductase(deaminating)(flavin-containing)
   Water + proton + O2 + RCH2NH2 => Aldehyde + Hydrogen peroxide + Ammonium  (cytosol)
   Genes: DY143_RS17725 [WP_044425777.1]

22. quercetin:oxygen 2,3-oxidoreductase (decyclizing)
   O2 + Quercetin <=> 2-Protocatechoylphloroglucinolcarboxylate + carbon monoxide  (cytosol)
   Genes: WP_017390121.1

23. (R)-(+)-Citronellal:NAD+ Oxidoreductase
   Water + Nicotinamide adenine dinucleotide + (R)-(+)-Citronellal <=> Citronellate + 2 proton + Nicotinamide adenine dinucleotide - reduced  (cytosol)
   Genes: asd [WP_004641000.1] or B790_RS0112915

24. (S)-(-)-Citronellal:NAD+ Oxidoreductase
   Water + Nicotinamide adenine dinucleotide + (S)-3,7-Dimethyloct-6-enal <=> Citronellate + 2 proton + Nicotinamide adenine dinucleotide - reduced  (cytosol)
   Genes: asd [WP_004641000.1] or B790_RS0112915

25. thiomorpholine-3-carboxylate:NADP+ 5,6-oxidoreductase
   Nicotinamide adenine dinucleotide phosphate + Thiomorpholine 3-carboxylate <=> 3,4-Dehydrothiomorpholine-3-carboxylate + proton + Nicotinamide adenine dinucleotide phosphate - reduced  (cytosol)
   Genes: B790_RS0115425 or msuE [WP_004639934.1]

26. thiomorpholine-3-carboxylate:NAD+ 5,6-oxidoreductase
   Nicotinamide adenine dinucleotide + Thiomorpholine 3-carboxylate <=> 3,4-Dehydrothiomorpholine-3-carboxylate + proton + Nicotinamide adenine dinucleotide - reduced  (cytosol)
   Genes: msuE [WP_004639934.1] or B790_RS0115425

Genes: B790_RS0113070, thyA, B790_RS0118455, pcaF, DY143_RS05260, WP_017389884.1, WP_016801939.1, B790_RS0109000, B790_RS0103900, B790_RS0110730, B790_RS0110525, B790_RS0109315, DY143_RS18000, B790_RS0115910, B790_RS0109470, dapD, B790_RS0111480, catA, B790_RS0100215, panB, B790_RS0113675, asd, B790_RS0112915, DY143_RS17725, WP_017390121.1, WP_017390039.1, B790_RS0115425, msuE

Subsystem: Flavonoid, isoflavonoid, and polyphenol metabolism